One subsystem of Generated by homology with MetaCyc database (JunGeng/Microbiota-D3), a genome-scale metabolic model of Phocaeicola dorei DSM 17855: 4 reactions and 6 genes.

reaction | equation | compartment | EC | gene rule | PMID
2-keto-3-deoxygluconate kinase;2-dehydro-3-deoxygluconokinase;2-keto-3-deoxy-gluconate kinase;2-dehydro-3-deoxy-D-gluconate kinase;2-dehydro-3-deoxygluconate kinase | 2-dehydro-3-deoxy-D-gluconate + ATP => 2-dehydro-3-deoxy-D-gluconate 6-phosphate + ADP + H+ | system | 2.7.1.178, 2.7.1.45 | GKD17_RS21420 [WP_007833743.1] or GKD17_RS10520 [WP_007835803.1] | -
2,3-bisphosphoglycerate-independent phosphoglycerate mutase;2,3-bisphosphoglycerate-dependent phosphoglycerate mutase;cofactor-independent phosphoglycerate mutase | 2-phospho-D-glycerate <=> 3-phospho-D-glycerate | system | 5.4.2.12 | GKD17_RS03955 [WP_007836756.1] or gpmI [WP_007841970.1] | -
enolase;phosphoglycerate enolase;phosphopyruvate hydratase | 2-phospho-D-glycerate <=> phosphoenolpyruvate + H2O | system | 4.2.1.11 | eno [WP_007837936.1] or eno [WP_007839046.1] | -
pyruvate kinase | ADP + phosphoenolpyruvate + H+ => ATP + pyruvate | system | 2.7.1.40 | pyk [WP_005850571.1] | -

Genes: GKD17_RS21420, GKD17_RS10520, GKD17_RS03955, gpmI, eno, pyk

Subsystem: Entner-Doudoroff pathway III (semi-phosphorylative)